Fischerella-sp-NIES-3754 (paromita98/RECONSTRUCTION-OF-GENOME-SCALE-METABOLIC-MODEL): retinol biosynthesis
Organism: an organism or community that the file does not name
7 reactions.

1. Retinyl-palmitate palmitohydrolase (rxn01702_c0), EC 3.1.1.1
   H2O + Retinol palmitate <=> H+ + Palmitate + Retinol  (cytosol)
   KEGG R02368; MetaNetX MNXR107469

2. cocaine benzoylhydrolase (rxn04559_c0), EC 3.1.1.1
   H2O + Cocaine <=> H+ + Benzoate + Methyl ecgonine  (cytosol)
   KEGG R06728; MetaNetX MNXR110488

3. Lidocaine amidohydrolase (rxn11828_c0), EC 3.1.1.1
   H2O + Lidocaine <=> H+ + 2,6-DMA + N,N-Diethylglycine  (cytosol)
   KEGG R08300; MetaNetX MNXR101066

4. Monoethylglycinexylidide amidohydrolase (rxn12033_c0), EC 3.1.1.1
   H2O + Monoethylglycinexylidide <=> H+ + N-Ethylglycine + 2,6-DMA  (cytosol)
   KEGG R08295; MetaNetX MNXR101454

5. capecitabine hydrolase (rxn12023_c0), EC 3.1.1.1
   H2O + Capecitabine => CO2 + 5'-Deoxy-5-fluorocytidine + 1-Pentanol  (cytosol)
   KEGG R08220; MetaNetX MNXR111784

6. rxn12028 (rxn12028_c0), EC 3.1.1.1
   H2O + Irinotecan <=> H+ + SN-38 + 1,4'-Bipiperidine-1'-carboxylic acid  (cytosol)
   KEGG R08255; MetaNetX MNXR111810

7. rxn12030 (rxn12030_c0), EC 3.1.1.1
   H2O + NPC <=> H+ + SN-38 + 4-Amino-1-piperidinecarboxylic acid  (cytosol)
   KEGG R08258; MetaNetX MNXR111813